AGORA2 Cutibacterium acnes HL087PA3: Vitamin B6 metabolism
Organism: Cutibacterium acnes HL087PA3
10 reactions and 13 genes.

reaction | equation | compartment | EC | gene rule | PMID
Erythrose 4-phosphate dehydrogenase | D-Erythrose 4-phosphate + Water + Nicotinamide adenine dinucleotide <=> 4-Phospho-D-erythronate + 2 proton + Nicotinamide adenine dinucleotide - reduced | cytosol | 1.2.1.72 | 765083.3.2184.peg | -
Erythronate 4-phosphate (4per) dehydrogenase | 4-Phospho-D-erythronate + Nicotinamide adenine dinucleotide <=> proton + Nicotinamide adenine dinucleotide - reduced + 2-Oxo-3-hydroxy-4-phosphobutanoate | cytosol | 1.1.1.290 | 765083.3.1714_4.peg | -
O-Phospho-4-hydroxy-L-threonine:2-oxoglutarate aminotransferase | L-glutamate + 2-Oxo-3-hydroxy-4-phosphobutanoate <=> 2-Oxoglutarate + O-Phospho-4-hydroxy-L-threonine | cytosol | 2.6.1.52 | 765083.3.882.peg | -
4-Hydroxy-L-threonine synthase | Water + O-Phospho-4-hydroxy-L-threonine => 4-Hydroxy-L-threonine + hydrogenphosphate | cytosol | 4.2.3.1 | HMPREF9581_RS03335 or WP_002517967.1 | -
Pyridoxine biosynthesis glutamine amidotransferase | Glyceraldehyde 3-phosphate + L-glutamine + D-ribulose 5-phosphate(2-) => L-glutamate + 3 Water + proton + hydrogenphosphate + Pyridoxal 5-phosphate | cytosol | 2.4.2.- | HMPREF9581_RS01910 or HMPREF9581_RS01905 | -
Pyridoxamine Kinase | ATP + Pyridoxamine => ADP + proton + Pyridoxamine 5-phosphate | cytosol | 2.7.1.35 | (HMPREF9581_RS03190 or WP_002524933.1) or (HMPREF9581_RS03330 or WP_002517688.1) | -
Pyridoxamine 5-Phosphate Oxidase | Water + O2 + Pyridoxamine 5-phosphate => Hydrogen peroxide + Ammonium + Pyridoxal 5-phosphate | cytosol | 1.4.3.5 | WP_002514275.1 | -
Pyridoxal Kinase | ATP + Pyridoxal => ADP + proton + Pyridoxal 5-phosphate | cytosol | 2.7.1.35 | 765083.3.1639_12.peg | -
Pyridoxine Kinase | ATP + Pyridoxine => ADP + proton + Pyridoxine 5-phosphate | cytosol | 2.7.1.35 | (HMPREF9581_RS03190 or WP_002524933.1) or (HMPREF9581_RS03330 or WP_002517688.1) | -
pyridoxine 5-phosphate oxidase (anaerboic | Nicotinamide adenine dinucleotide + Pyridoxine 5-phosphate => proton + Nicotinamide adenine dinucleotide - reduced + Pyridoxal 5-phosphate | cytosol | 1.4.3.5 | - | -